Glycine, serine and threonine metabolism in Haemophilus influenzae 86-028NP
Subsystem of 281310.6 (emmamglass/PATHGENN), a genome-scale metabolic model of Haemophilus influenzae 86-028NP. It holds 21 reactions and 26 genes.
The model file names no subsystems; reactions are grouped by the subsystem or pathway that their identifiers have in BiGG, VMH, KEGG or MetaCyc, so a group may be only a fragment of its pathway.
The model names genes by KEGG entries, such as hit:NTHI0596. These are probably homologs, not this organism's own genes.

- 3-Phosphoglycerate + NAD <=> 3-Phosphonooxypyruvate + NADH + H+ in the cytosol. Phosphoglycerate Dehydrogenase (EC 1.1.1.95), encoded by hit:NTHI0596.
- 2-Oxoglutarate + phosphoserine <=> L-Glutamate + 3-Phosphonooxypyruvate in the cytosol. 3Php Transaminase (EC 2.6.1.52), encoded by hit:NTHI1335.
- L-Glutamate + L-Aspartate4-semialdehyde <=> L-2,4-Diaminobutyrate + 2-Oxoglutarate in the cytosol. L-2,4-diaminobutyrate:2-oxoglutarate 4-aminotransferase (EC 2.6.1.-, 2.6.1.76), encoded by hit:NTHI1122.
- H+ + L-2,4-Diaminobutyrate => 1,3-Propanediamine + CO2 in the cytosol. L-2,4-diaminobutanoate carboxy-lyase (EC 4.1.1.86), encoded by hit:NTHI1119.
- Ectoine + H2O <=> (2S)-2-acetamido-4-aminobutanoate in the cytosol. R09800 (EC 3.5.4.44), encoded by htq:FRZ44_35360.
- L-Homoserine + ATP => O-Phospho-L-homoserine + ADP + H+ in the cytosol. ATP:L-homoserine O-phosphotransferase (EC 2.7.1.39), encoded by hit:NTHI0166.
- H2O + O-Phospho-L-homoserine => L-Threonine + Phosphate in the cytosol. O-Phospho-L-homoserine phospho-lyase (adding water) (EC 4.2.3.1, 4.2.99.2), encoded by hit:NTHI0165.
- L-Threonine => NH3 + 2-Oxobutyrate in the cytosol. L-serine dehydratase (EC 4.3.1.19), encoded by hit:NTHI0896.
- ATP + L-Aspartate <=> ADP + 4-Phospho-L-aspartate in the cytosol. Aspartate Kinase (EC 2.7.2.4), encoded by hik:HifGL_001303 or hit:NTHI0167.
- 4-Phospho-L-aspartate + NADPH + H+ <=> L-Aspartate4-semialdehyde + NADP + Phosphate in the cytosol. Aspartate-Semialdehyde Dehydrogenase (EC 1.2.1.11), encoded by kci:CKCE_0405 or aem:CK911_05020 or hit:NTHI0765.
- NAD + L-Homoserine <=> NADH + H+ + L-Aspartate4-semialdehyde in the cytosol. Homoserine Dehydrogenase (EC 1.1.1.3), encoded by hit:NTHI0167.
- NADP + L-Homoserine <=> NADPH + H+ + L-Aspartate4-semialdehyde in the cytosol. Homoserine Dehydrogenase (EC 1.1.1.3), encoded by hit:NTHI0167.
- phosphoserine + H2O => Phosphate + L-Serine in the cytosol. L-O-Phosphoserine phosphohydrolase (EC 3.1.3.3), encoded by vcp:H9L18_07315 or hit:NTHI1192.
- L-Serine + CDP-diacylglycerol <=> ps_BS + CMP + H+ in the cytosol. Cdp-Diacylglycerol:L-Serine 3-Phosphatidyltransferase (EC 2.7.8.8), encoded by hit:NTHI0549.
- L-Serine + Indoleglycerol phosphate <=> H2O + L-Tryptophan + Glyceraldehyde3-phosphate in the cytosol. Tryptophan Synthase (EC 4.2.1.20), encoded by hit:NTHI1701 or hit:NTHI1702.
- L-Serine => NH3 + Pyruvate in the cytosol. L-Serine Ammonia-Lyase (EC 4.2.1.13, 4.3.1.17, 4.3.1.19), encoded by hit:NTHI0397 or hit:NTHI0896.
- L-Serine + Tetrahydrofolate <=> H2O + Glycine + 5-10-Methylenetetrahydrofolate in the cytosol. 5,10-Methylenetetrahydrofolate:glycine hydroxymethyltransferase (EC 2.1.2.1), encoded by fnc:HMPREF0946_01282 or hit:NTHI1054.
- S-Aminomethyldihydrolipoylprotein + Tetrahydrofolate <=> NH3 + 5-10-Methylenetetrahydrofolate + Dihydrolipolprotein in the cytosol. S-Aminomethyldihydrolipoylprotein:(6S)-Tetrahydrofolate Aminomethyltransferase (Ammonia-Forming) (EC 2.1.2.10), encoded by nde:NIDE1059.
- Dihydrolipolprotein + NAD <=> Lipoylprotein + NADH + H+ in the cytosol. dihydrolipoylprotein:NAD+ oxidoreductase (EC 1.8.1.4), encoded by spho:C3E99_02635 or hit:NTHI1935.
- NAD + Glycerate <=> Hydroxypyruvate + NADH + H+ in the cytosol. D-Glycerate Dehydrogenase (EC 1.1.1.26, 1.1.1.29, 1.1.1.81), encoded by hit:NTHI1577.
- Creatine + H2O => Urea + Sarcosine in the cytosol. Creatine amidinohydrolase (EC 3.5.3.3), encoded by rsq:Rsph17025_2498.

Genes: hit:NTHI0596, kci:CKCE_0405, aem:CK911_05020, hit:NTHI0765, htq:FRZ44_35360, spho:C3E99_02635, hit:NTHI1935, hit:NTHI0549, hit:NTHI0166, hit:NTHI1701, hit:NTHI1702, hik:HifGL_001303, hit:NTHI0167, vcp:H9L18_07315, hit:NTHI1192, hit:NTHI0397, hit:NTHI0896, hit:NTHI0165, hit:NTHI1335, fnc:HMPREF0946_01282, hit:NTHI1054, hit:NTHI1577, hit:NTHI1122, hit:NTHI1119, rsq:Rsph17025_2498, nde:NIDE1059